Pentose phosphate pathway in Enterococcus casseliflavus EC20
Subsystem of EMBL GEMs Enterococcus casseliflavus EC20, a genome-scale metabolic model of Enterococcus casseliflavus EC20. It holds 11 reactions and 14 genes.
The model file names no subsystems; reactions are grouped by the subsystem or pathway that their identifiers have in BiGG, VMH, KEGG or MetaCyc, so a group may be only a fragment of its pathway.

- 2-Dehydro-3-deoxy-D-gluconate 6-phosphate => Glyceraldehyde 3-phosphate + Pyruvate in the cytosol. 2-dehydro-3-deoxy-phosphogluconate aldolase (EC 4.1.2.55), encoded by P0G38_RS07270 [WP_005229908_1].
- Glyceraldehyde 3-phosphate + Sedoheptulose 7-phosphate <=> D-Erythrose 4-phosphate + D-Fructose 6-phosphate in the cytosol. Transaldolase (EC 2.2.1.2), encoded by WP_015510341.1.
- Sedoheptulose 1,7-bisphosphate <=> Dihydroxyacetone phosphate + D-Erythrose 4-phosphate in the cytosol. Sedoheptulose 1,7-bisphosphate D-glyceraldehyde-3-phosphate-lyase (EC 4.1.2.13), encoded by WP_005227902.1 or WP_015510352.1.
- D-Erythrose 4-phosphate + D-Xylulose 5-phosphate <=> D-Fructose 6-phosphate + Glyceraldehyde 3-phosphate in the cytosol. Transketolase (EC 2.2.1.1), encoded by WP_015509758.1 or (P0G38_RS14510 [WP_005231438_1] and WP_015508968.1).
- Alpha-D-Ribose 5-phosphate + D-Xylulose 5-phosphate <=> Glyceraldehyde 3-phosphate + Sedoheptulose 7-phosphate in the cytosol. Transketolase (EC 2.2.1.1), encoded by WP_015509758.1 or (P0G38_RS14510 [WP_005231438_1] and WP_015508968.1).
- D-Glucose 6-phosphate + NADP+ <=> 6-phospho-D-glucono-1,5-lactone + H+ + NADPH in the cytosol. Glucose 6-phosphate dehydrogenase (EC 1.1.1.49), encoded by zwf [WP_015510151_1].
- 6-phospho-D-glucono-1,5-lactone + H2O => 6-Phospho-D-gluconate + H+ in the cytosol. 6-phosphogluconolactonase (EC 3.1.1.31), encoded by WP_015510414.1.
- 6-Phospho-D-gluconate + NADP+ => CO2 + NADPH + D-Ribulose 5-phosphate in the cytosol. Phosphogluconate dehydrogenase (EC 1.1.1.44), encoded by WP_015510096.1.
- D-Ribulose 5-phosphate <=> D-Xylulose 5-phosphate in the cytosol. Ribulose 5-phosphate 3-epimerase (EC 5.1.3.1), encoded by WP_015510216.1 or rpe [WP_015510634_1].
- Alpha-D-Ribose 5-phosphate <=> D-Ribulose 5-phosphate in the cytosol. Ribose-5-phosphate isomerase (EC 5.3.1.6), encoded by WP_010748612.1.
- D-Glucose 6-phosphate <=> Beta D glucose 6 phosphate in the cytosol. Glucose 6 phosphate isomerase (EC 5.3.1.9), encoded by WP_015510103.1.

Genes: P0G38_RS07270, WP_005227902.1, WP_015510352.1, zwf, WP_015510103.1, WP_015510096.1, WP_015510414.1, WP_015510216.1, rpe, WP_010748612.1, WP_015510341.1, WP_015509758.1, P0G38_RS14510, WP_015508968.1